Mpul_smetana (saranicolesousa/S4WC): Valine, leucine and isoleucine degradation
Organism: an organism or community that the file does not name
5 reactions and 4 genes.
The model file names no subsystems; reactions are grouped by the subsystem or pathway that their identifiers have in BiGG, VMH, KEGG or MetaCyc, so a group may be only a fragment of its pathway.

1. L-Isoleucine:2-oxoglutarate aminotransferase (2.6.1.42) (UF01221_M)
   (S)-3-methyl-2-oxopentanoate + L-glutamate => 2-oxoglutarate + L-isoleucine zwitterion  (mitochondrion)
   Genes: QBM86478.1

2. L-Leucine:2-oxoglutarate aminotransferase (2.6.1.6|2.6.1.42|2.6.1.67) (UF01231_M)
   4-methyl-2-oxopentanoate + L-glutamate <=> 2-oxoglutarate + L-leucine zwitterion  (mitochondrion)
   Genes: QBM86478.1

3. L-Valine:2-oxoglutarate aminotransferase (2.6.1.6|2.6.1.42) (UF01230_M)
   3-methyl-2-oxobutanoate + L-glutamate => 2-oxoglutarate + L-valine zwitterion  (mitochondrion)
   Genes: QBM86478.1

4. 3-Hydroxy-2-methylpropanoate:NAD+ oxidoreductase (1.1.1.31|1.1.1.35) (UF00126_M)
   (S)-methylmalonate semialdehyde + H+ + NADH(2-) => (S)-3-hydroxyisobutyrate + NAD(1-)  (mitochondrion)
   Genes: QBM89762.1 or QBM89899.1

5. (S)-Methylmalonate semialdehyde:NAD+ oxidoreductase (CoA-propanoylating) (1.2.1.27) (UF00485_M)
   coenzyme A(4-) + (S)-methylmalonate semialdehyde + NAD(1-) => CO2 + NADH(2-) + propionyl-CoA(4-)  (mitochondrion)
   Genes: QBM88860.1

Genes: QBM86478.1, QBM89762.1, QBM89899.1, QBM88860.1